The Consensus Genome-Scale Metabolic Model of Yeast (saranicolesousa/S4WC): Sulfur metabolism
Organism: Saccharomyces cerevisiae S288C
15 reactions and 14 genes.

reaction | equation | compartment | EC | gene rule | PMID
r_4326: thiosulfate:cyanide sulfurtranserase | hydrogen cyanide + thiosulfate ⇌ 2 H+ + sulphite + thiocyanate | mitochondrion | 2.8.1.1, 2.8.1.- | TUM1 or RDL1 or RDL2 | -
r_4354: hypotaurine:NAD+ oxidoreductase | H2O + NAD + hypotaurine → H+ + NADH + taurine | cytoplasm | 1.8.1.3 | - | -
r_1029: taurine dioxygenase | 2-oxoglutarate + oxygen + taurine → aminoacetaldehyde + CO2 + H+ + succinate + sulphite | cytoplasm | 1.14.11.- | JLP1 | 10482536
r_1027: sulfite reductase (NADPH2) | 4 H+ + 3 NADPH + sulphite → 3 H2O + hydrogen sulfide + 3 NADP(+) | cytoplasm | 1.8.1.2 | MET10 and MET5 | -
r_4481: Hydrogen sulfide oxidation | hydrogen sulfide + 2 oxygen → H+ + sulphate | cytoplasm | - | - | -
r_1025: sulfate adenylyltransferase | ATP + H+ + sulphate → 5'-adenylyl sulfate + diphosphate | cytoplasm | 2.7.7.4 | MET3 | 197388
r_0154: adenylyl-sulfate kinase | 5'-adenylyl sulfate + ATP → 3'-phospho-5'-adenylyl sulfate + ADP + H+ | cytoplasm | 2.7.1.25 | MET14 | 1654509
r_0883: phosphoadenylyl-sulfate reductase (thioredoxin) | 3'-phospho-5'-adenylyl sulfate + TRX1 → adenosine 3',5'-bismonophosphate + H+ + sulphite + TRX1 disulphide | cytoplasm | 1.8.4.8 | (TRX2 and MET16) or (TRX1 and MET16) | 2203779
r_0032: 3',5'-bisphosphate nucleotidase | adenosine 3',5'-bismonophosphate + H2O → AMP + phosphate | cytoplasm | 3.1.3.7 | MET22 | 7809627
r_1026: sulfate adenylyltransferase (ADP) | 5'-adenylyl sulfate + phosphate → ADP + H+ + sulphate | cytoplasm | 2.7.7.5 | APA1 | 2556364
r_4707: trithionate thiosulfohydrolase | H2O + trithionate ⇌ H+ + sulphate + thiosulfate | cytoplasm | 3.12.1.1 | - | -
r_4432: FMNH2-dependent alkanesulfonate monooxygenase | FMNH2 + oxygen + 2-hydroxyethane-1-sulfonate → FMN + glycolaldehyde + 2 H+ + H2O + sulphite | cytoplasm | 1.14.14.5 | - | -
r_4701: L-cysteine hydrogen-sulfide-lyase (deaminating; pyruvate-forming) | H2O + L-cysteine ⇌ ammonium + H+ + pyruvate + hydrogen sulfide | mitochondrion | 4.4.1.28 | IRC7 | -
r_4702: L-cysteine:2-oxoglutarate aminotransferase | 2-oxoglutarate + H+ + L-cysteine ⇌ L-glutamate + 3-mercaptopyruvate | cytoplasm | 2.6.1.1 | - | -
r_4703: 3-mercaptopyruvate sulfurtransferase | TRX1 + 3-mercaptopyruvate → H+ + hydrogen sulfide + pyruvate + TRX1 disulphide | cytoplasm | 2.8.1.2 | TUM1 | -